A KEGG organism pathway
Organism: Listeria monocytogenes La111 (serotype 1/2a) (Prokaryotes > Bacteria > Bacilli > Listeria)
The steps and any description are KEGG's general ones. This genome's genes are matched to them by orthology.

Reactions:
- L-Leucine <=> 4-Methyl-2-oxopentanoate. L-Leucine + 2-Oxoglutarate <=> 4-Methyl-2-oxopentanoate + L-Glutamate (R01090, EC 2.6.1.42). Catalysed by branched-chain amino acid aminotransferase: BN418_1187.
- [Dihydrolipoyllysine-residue (2-methylpropanoyl)transferase] S-(3-methylbutanoyl)dihydrolipoyllysine => 3-Methylbutanoyl-CoA + Enzyme N6-(dihydrolipoyl)lysine. 3-Methylbutanoyl-CoA + Enzyme N6-(dihydrolipoyl)lysine <=> CoA + [Dihydrolipoyllysine-residue (2-methylpropanoyl)transferase] S-(3-methylbutanoyl)dihydrolipoyllysine (R04097, EC 2.3.1.168). Catalysed by 2-oxoisovalerate dehydrogenase E2 component (dihydrolipoyl transacylase): BN418_1616.
- Enzyme N6-(dihydrolipoyl)lysine => Enzyme N6-(lipoyl)lysine. Enzyme N6-(dihydrolipoyl)lysine + NAD+ <=> Enzyme N6-(lipoyl)lysine + NADH + H+ (R07618, EC 1.8.1.4). Catalysed by dihydrolipoyl dehydrogenase: BN418_1273, BN418_1610.
- [Dihydrolipoyllysine-residue (2-methylpropanoyl)transferase] S-(2-methylbutanoyl)dihydrolipoyllysine => (S)-2-Methylbutanoyl-CoA + Enzyme N6-(dihydrolipoyl)lysine. (S)-2-Methylbutanoyl-CoA + Enzyme N6-(dihydrolipoyl)lysine <=> CoA + [Dihydrolipoyllysine-residue (2-methylpropanoyl)transferase] S-(2-methylbutanoyl)dihydrolipoyllysine (R03174, EC 2.3.1.168). Catalysed by 2-oxoisovalerate dehydrogenase E2 component (dihydrolipoyl transacylase): BN418_1616.
- Acetyl-CoA <=> Acetoacetyl-CoA. 2 Acetyl-CoA <=> CoA + Acetoacetyl-CoA (R00238, EC 2.3.1.9). Catalysed by acetyl-CoA C-acetyltransferase: BN418_1660.
- Acetyl-CoA + Acetoacetyl-CoA => (S)-3-Hydroxy-3-methylglutaryl-CoA. (S)-3-Hydroxy-3-methylglutaryl-CoA + CoA <=> Acetyl-CoA + H2O + Acetoacetyl-CoA (R01978, EC 2.3.3.10). Catalysed by hydroxymethylglutaryl-CoA synthase: BN418_1661.
- [Dihydrolipoyllysine-residue (2-methylpropanoyl)transferase] S-(2-methylpropanoyl)dihydrolipoyllysine => 2-Methylpropanoyl-CoA + Enzyme N6-(dihydrolipoyl)lysine. 2-Methylpropanoyl-CoA + Enzyme N6-(dihydrolipoyl)lysine <=> CoA + [Dihydrolipoyllysine-residue (2-methylpropanoyl)transferase] S-(2-methylpropanoyl)dihydrolipoyllysine (R02662, EC 2.3.1.168). Catalysed by 2-oxoisovalerate dehydrogenase E2 component (dihydrolipoyl transacylase): BN418_1616.
- L-Valine <=> 3-Methyl-2-oxobutanoic acid. L-Valine + 2-Oxoglutarate <=> 3-Methyl-2-oxobutanoic acid + L-Glutamate (R01214, EC 2.6.1.42). Catalysed by branched-chain amino acid aminotransferase: BN418_1187.
- 2-Methyl-3-oxopropanoate => Propanoyl-CoA. 2-Methyl-3-oxopropanoate + CoA + NAD+ <=> Propanoyl-CoA + CO2 + NADH + H+ (R00922, EC 1.2.1.27). Catalysed by malonate-semialdehyde dehydrogenase (acetylating) / methylmalonate-semialdehyde dehydrogenase: BN418_0434.
- L-Isoleucine <=> (S)-3-Methyl-2-oxopentanoic acid. L-Isoleucine + 2-Oxoglutarate <=> (S)-3-Methyl-2-oxopentanoic acid + L-Glutamate (R02199, EC 2.6.1.42). Catalysed by branched-chain amino acid aminotransferase: BN418_1187.

Name of this pathway: Valine, leucine and isoleucine degradation - Listeria monocytogenes La111 (serotype 1/2a)
KEGG pathway lmoe00280
Class: Metabolism > Amino acid metabolism
